Glycerolipid and Glycerophospholipid Metabolism in Bacteria in Vibrio cholerae O1 biovar El Tor str. N16961
Subsystem of Vibrio_cholerae_O1_biovar_eltor_str._N16961_SEED_model (yw595/SEED), a genome-scale metabolic model of Vibrio cholerae O1 biovar El Tor str. N16961. It holds 3 reactions and 6 genes.

- NAD + Glycerol ⇌ NADH + H+ + D-Glyceraldehyde in the cytosol. Glycerol:NAD+ oxidoreductase (EC 1.1.1.2), encoded by (peg.2008) or (peg.248) or (peg.26).
- H2O + NAD + D-Glyceraldehyde ⇌ NADH + 2 H+ + Glycerate in the cytosol. D-Glyceraldehyde:NAD+ oxidoreductase (EC 1.2.1.3), encoded by (peg.1794) or (peg.3790).
- ATP + Glycerate ⇌ ADP + 3-Phosphoglycerate in the cytosol. ATP:(R)-glycerate 3-phosphotransferase (EC 2.7.1.31), encoded by peg.3629.

Genes: peg.3629, peg.1794, peg.3790, peg.2008, peg.248, peg.26